Cardiolipin Biosynthesis CL(11:0/a-17:0/19:0/i-20:0) (SMP0260840)

Organism: Mus musculus
Category: Metabolite Pathway / Metabolic

Description
Cardiolipin (CL) is an important component of the inner mitochondrial membrane where it constitutes about 20% of the total lipid composition. It is essential for the optimal function of numerous enzymes that are involved in mitochondrial energy metabolism (Wikipedia). Cardiolipin biosynthesis occurs mainly in the mitochondria, but there also exists an alternative synthesis route for CDP-diacylglycerol that takes place in the endoplasmic reticulum. This second route may supplement this pathway. All membrane-localized enzymes are coloured dark green in the image. First, dihydroxyacetone phosphate (or glycerone phosphate) from glycolysis is used by the cytosolic enzyme glycerol-3-phosphate dehydrogenase [NAD(+)] to synthesize sn-glycerol 3-phosphate. Second, the mitochondrial outer membrane enzyme glycerol-3-phosphate acyltransferase esterifies an acyl-group to the sn-1 position of sn-glycerol 3-phosphate to form 1-acyl-sn-glycerol 3-phosphate (lysophosphatidic acid or LPA). Third, the enzyme 1-acyl-sn-glycerol-3-phosphate acyltransferase converts LPA into phosphatidic acid (PA or 1,2-diacyl-sn-glycerol 3-phosphate) by esterifying an acyl-group to the sn-2 position of the glycerol backbone. PA is then transferred to the inner mitochondrial membrane to continue cardiolipin synthesis. Fourth, magnesium-dependent phosphatidate cytidylyltransferase catalyzes the conversion of PA into CDP-diacylglycerol. Fifth, CDP-diacylglycerol--glycerol-3-phosphate 3-phosphatidyltransferase synthesizes phosphatidylglycerophosphate (PGP). Sixth, phosphatidylglycerophosphatase and protein-tyrosine phosphatase dephosphorylates PGP to form phosphatidylglycerol (PG). Last, cardiolipin synthase catalyzes the synthesis of cardiolipin by transferring a phosphatidyl group from a second CDP-diacylglycerol to PG. It requires a divalent metal cation cofactor.

References
PMID 3027100, PMID 3755721, PMID 3015943, PMID 1721057, PMID 16682971, PMID 16141072